SRR9220193.asm1 (Gibbons-Lab/2021_microbiome_course_data): NAD Metabolism
Organism: an organism or community that the file does not name
3 reactions and 3 genes.
The model file names no subsystems; reactions are grouped by the subsystem or pathway that their identifiers have in BiGG, VMH, KEGG or MetaCyc, so a group may be only a fragment of its pathway.

- ATP + Deamino-NAD+ + L-Glutamine + H2O => AMP + L-Glutamate + H+ + Nicotinamide adenine dinucleotide + Diphosphate in the cytosol. Nicotinate-mononucleotide adenylyltransferase (EC 6.3.5.1), encoded by k141_19_10.
- Phosphate + N Ribosylnicotinamide <=> H+ + Nicotinamide + Alpha-D-Ribose 1-phosphate in the cytosol. Purine nucleoside phosphorylase (EC 2.4.2.1), encoded by k141_55_14 or k141_55_15.
- H+ + Nicotinate + Alpha-D-Ribose 1-phosphate => Nicotinate D-ribonucleoside + Phosphate in the cytosol. Nucleotide phosphatase (EC 2.4.2.1), encoded by k141_55_15.

Genes: k141_19_10, k141_55_15, k141_55_14